KB1 (AGStecher/OMM12-Resource): diacylglycerol biosynthesis (PUFA enrichment in oilseed)
Organism: Enterococcus faecalis
4 reactions and 1 gene.

- CDPcholine + 1,2-Diacyl-sn-glycerol => H+ + CMP + Lecithin in the cytosol. CDP-choline:1,2-diacyl-sn-glycerol cholinephosphotransferase (EC 2.7.8.2, 2.7.8.16), encoded by QQR12581_1.
- CDPcholine + 1-Alkyl-2-acetyl-sn-glycerol <=> H+ + CMP + 2-Acetyl-1-alkyl-sn-glycero-3-phosphocholine in the cytosol. CDP-choline:1-alkyl-2-acetylglycerol cholinephosphotransferase (EC 2.7.8.2, 2.7.8.16), encoded by QQR12581_1.
- 1,2-Diacyl-sn-glycerol + CMP-2-trimethylaminoethylphosphonate <=> H+ + CMP + Diacylglyceryl-2-trimethylaminoethylphosphonate in the cytosol. CMP-N-trimethyl-2-aminoethylphosphonate:1,2-diacylglycerol cholinephosphotransferase (EC 2.7.8.2, 2.7.8.16), encoded by QQR12581_1.
- CDPcholine + 1-Alkyl-2-acylglycerol <=> H+ + CMP + 1-Radyl-2-acyl-sn-glycero-3-phosphocholine in the cytosol. rxn07266 (EC 2.7.8.2, 2.7.8.16), encoded by QQR12581_1.